Purine metabolism in Listeria monocytogenes SLCC2479
Subsystem of Path2Models BMID000000142159, a genome-scale metabolic model of Listeria monocytogenes SLCC2479. It holds 75 reactions and 55 genes.
The model assigns no subsystems; reactions are grouped by the KEGG pathway of their KEGG reaction, so a group may be only a fragment of its pathway. Arrows are two-way because the pipeline did not curate directions.

- pyruvate + ATP <-> H(+) + ADP + phosphoenolpyruvate in the intracellular. ATP:pyruvate 2-O-phosphotransferase (EC 2.7.1.40), encoded by LMOSLCC2479_1632 or LMOSLCC2479_1992 or LMOSLCC2479_0412.
- H(+) + pyruvate + GTP <-> H(+) + GDP(2-) + phosphoenolpyruvate in the intracellular. GTP:pyruvate 2-O-phosphotransferase (EC 2.7.1.40), encoded by LMOSLCC2479_1632 or LMOSLCC2479_1992.
- thioredoxin + GDP(2-) <-> thioredoxin disulfide + H2O + dGDP in the intracellular. 2'-Deoxyguanosine 5'-diphosphate:oxidized-thioredoxin 2'-oxidoreductase (EC 1.17.4.1), encoded by LMOSLCC2479_2219 or LMOSLCC2479_2220.
- dGDP + ADP <-> ATP + dGMP(2-) in the intracellular. ATP:dGMP phosphotransferase (EC 2.7.4.12, 2.7.4.8), encoded by LMOSLCC2479_1891.
- H2O + dGMP(2-) <-> 2'-deoxyguanosine + phosphate in the intracellular. 2'-Deoxyguanosine 5'-monophosphate phosphohydrolase (EC 3.1.3.2, 3.1.3.31, 3.1.3.5, 3.1.3.6, 3.6.1.11), encoded by LMOSLCC2479_0129.
- guanine + 2-deoxy-alpha-D-ribose 1-phosphate(2-) <-> 2'-deoxyguanosine + phosphate in the intracellular. Deoxyguanosine:orthophosphate ribosyltransferase (EC 2.4.2.1, 2.4.2.4), encoded by LMOSLCC2479_1920 or LMOSLCC2479_2016.
- H2O + dGTP(3-) <-> H(+) + triphosphate(4-) + 2'-deoxyguanosine in the intracellular. dGTP triphosphohydrolase (EC 3.1.5.1), encoded by LMOSLCC2479_2723.
- H(+) + dGMP(2-) + ADP <-> ATP + 2'-deoxyguanosine in the intracellular. ATP:deoxyguanosine 5'-phosphotransferase (EC 2.7.1.113, 2.7.1.74), encoded by LMOSLCC2479_0129.
- H2O + dGTP(3-) <-> H(+) + diphosphate(3-) + dGMP(2-) in the intracellular. 2'-Deoxyguanosine 5'-triphosphate diphosphohydrolase (EC 3.5.4.25, 3.6.1.-, 3.6.1.19, 3.6.1.23, 3.6.1.55, 3.6.1.56), encoded by LMOSLCC2479_1236.
- H2O + L-glutamine zwitterion + 5-phosphoribosyl diphosphate <-> diphosphate(3-) + 5-phosphonato-D-ribosylaminium(1-) + L-glutamate in the intracellular. 5-phosphoribosylamine:diphosphate phospho-alpha-D-ribosyltransferase (glutamate-amidating) (EC 2.4.2.14), encoded by LMOSLCC2479_1832.
- H2O + 5'-xanthylate(2-) + ATP + L-glutamine zwitterion <-> 2 H(+) + diphosphate(3-) + GMP(3-) + AMP + L-glutamate in the intracellular. Xanthosine-5'-phosphate:L-glutamine amido-ligase (AMP-forming) (EC 6.3.4.1, 6.3.5.2), encoded by LMOSLCC2479_1110.
- H2O + ATP + L-glutamine zwitterion + N(2)-formyl-N(1)-(5-phospho-D-ribosyl)glycinamide(2-) <-> H(+) + 2-(Formamido)-N1-(5-prime-phosphoribosyl)acetamidine + ADP + L-glutamate + phosphate in the intracellular. 5'-Phosphoribosylformylglycinamide:L-glutamine amido-ligase (ADP-forming) (EC 6.3.5.3), encoded by LMOSLCC2479_1833 or LMOSLCC2479_1834 or LMOSLCC2479_1835.
- H(+) + ATP + 2-(Formamido)-N1-(5-prime-phosphoribosyl)acetamidine <-> H(+) + 5-amino-1-(5-phosphonato-D-ribosyl)imidazol-3-ium + ADP + phosphate in the intracellular. 2-(Formamido)-N1-(5-phosphoribosyl)acetamidine cyclo-ligase (ADP-forming) (EC 6.3.3.1), encoded by LMOSLCC2479_1831.
- 2 H(+) + 5-carboxylatoamino-1-(5-O-phosphonato-D-ribosyl)imidazole(3-) + ADP + phosphate <-> ATP + 5-amino-1-(5-phosphonato-D-ribosyl)imidazol-3-ium + bicarbonate in the intracellular. 5-amino-1-(5-phospho-D-ribosyl)imidazole:carbon-dioxide ligase (ADP-forming) (EC 6.3.4.18), encoded by LMOSLCC2479_1838.
- 2 H(+) + diphosphate(3-) + GMP(3-) + AMP <-> NH4(+) + 5'-xanthylate(2-) + ATP in the intracellular. Xanthosine-5'-phosphate:ammonia ligase (AMP-forming) (EC 6.3.4.1, 6.3.5.2), encoded by LMOSLCC2479_1110.
- 2 H(+) + H2O + allantoate <-> CO(2) + NH4(+) + (S)-2-ureidoglycine in the intracellular. allantoate amidinohydrolase (decarboxylating) (EC 3.5.3.9), encoded by LMOSLCC2479_0544.
- 2 H(+) + carbamoyl phosphate(2-) + ADP <-> CO(2) + NH4(+) + ATP in the intracellular. ATP:carbamate phosphotransferase (EC 2.7.2.2), encoded by LMOSLCC2479_0039.
- H(+) + adenine + H2O <-> NH4(+) + hypoxanthine in the intracellular. Adenine aminohydrolase (EC 3.5.4.2), encoded by LMOSLCC2479_1806.
- hypoxanthine + 2-deoxy-alpha-D-ribose 1-phosphate(2-) <-> phosphate + 2'-deoxyinosine in the intracellular. Deoxyinosine:orthophosphate ribosyltransferase (EC 2.4.2.1, 2.4.2.4), encoded by LMOSLCC2479_1920 or LMOSLCC2479_2016.
- hypoxanthine + alpha-D-ribose 1-phosphate(2-) <-> inosine + phosphate in the intracellular. inosine:phosphate alpha-D-ribosyltransferase (EC 2.4.2.1, 2.4.2.15, 2.4.2.44), encoded by LMOSLCC2479_1920 or LMOSLCC2479_2016.
- inosine + phosphate <-> IMP(2-) + H2O in the intracellular. Inosine 5'-monophosphate phosphohydrolase (EC 3.1.3.1, 3.1.3.31, 3.1.3.5), encoded by LMOSLCC2479_0129.
- H(+) + IMP(2-) + L-aspartate(1-) + GTP <-> 2 H(+) + GDP(2-) + N(6)-(1,2-dicarboxylatoethyl)-AMP(4-) + phosphate in the intracellular. IMP:L-aspartate ligase (GDP-forming) (EC 6.3.4.4), encoded by LMOSLCC2479_0056.
- AMP + fumarate(2-) <-> N(6)-(1,2-dicarboxylatoethyl)-AMP(4-) in the intracellular. N6-(1,2-dicarboxyethyl)AMP AMP-lyase (fumarate-forming) (EC 4.3.2.2), encoded by LMOSLCC2479_1837.
- H(+) + GMP(3-) + ATP <-> GDP(2-) + ADP in the intracellular. ATP:GMP phosphotransferase (EC 2.7.4.8), encoded by LMOSLCC2479_1891.
- A 3'-phosphopolynucleotide + phosphate <-> GDP(2-) + A 3'-phosphopolynucleotide in the intracellular. polyribonucleotide:phosphate guanylyltransferase (EC 2.7.7.8), encoded by LMOSLCC2479_1391.
- A 3'-phosphopolynucleotide + phosphate <-> A 3'-phosphopolynucleotide + ADP in the intracellular. polyribonucleotide:phosphate adenylyltransferase (EC 2.7.7.8), encoded by LMOSLCC2479_1391.
- ATP + A 3'-phosphopolynucleotide <-> diphosphate(3-) + A 3'-phosphopolynucleotide in the intracellular. ATP:polynucleotide adenylyltransferase (EC 2.7.7.19, 2.7.7.48, 2.7.7.6), encoded by LMOSLCC2479_0258 or LMOSLCC2479_0259 or LMOSLCC2479_1890 or LMOSLCC2479_2623 or LMOSLCC2479_2672.
- A 3'-phosphopolynucleotide + GTP <-> diphosphate(3-) + A 3'-phosphopolynucleotide in the intracellular. GTP:RNA guanylyltransferase (DNA-directed) (EC 2.7.7.48, 2.7.7.6), encoded by LMOSLCC2479_0258 or LMOSLCC2479_0259 or LMOSLCC2479_1890 or LMOSLCC2479_2623 or LMOSLCC2479_2672.
- diphosphate(3-) + DNA <-> dATP + DNA in the intracellular. Deoxyadenosine 5'-triphosphate:DNA deoxynucleotidyltransferase (DNA-directed) (EC 2.7.7.7), encoded by LMOSLCC2479_0002 or LMOSLCC2479_0161 or LMOSLCC2479_1380 or LMOSLCC2479_1542 or LMOSLCC2479_1627 or LMOSLCC2479_1636 or LMOSLCC2479_2782.
- thioredoxin + ATP <-> thioredoxin disulfide + H2O + dATP in the intracellular. 2'-Deoxyadenosine 5'-triphosphate:oxydized-thioredoxin 2'-oxidoreductase (EC 1.17.4.2), encoded by LMOSLCC2479_0279.
- ATP + dADP <-> dATP + ADP in the intracellular. ATP:dADP phosphotransferase (EC 2.7.4.6), encoded by LMOSLCC2479_1992 or LMOSLCC2479_1632.
- pyruvate + dATP <-> H(+) + dADP + phosphoenolpyruvate in the intracellular. dATP:pyruvate 2-O-phosphotransferase (EC 2.7.1.40), encoded by LMOSLCC2479_1632 or LMOSLCC2479_1992.
- thioredoxin + ADP <-> thioredoxin disulfide + H2O + dADP in the intracellular. 2'-Deoxyadenosine 5'-diphosphate:oxidized-thioredoxin 2'-oxidoreductase (EC 1.17.4.1), encoded by LMOSLCC2479_2219 or LMOSLCC2479_2220.
- dADP + ADP <-> ATP + dAMP in the intracellular. ATP:dAMP phosphotransferase (EC 2.7.4.11, 2.7.4.3), encoded by LMOSLCC2479_2677.
- H2O + dAMP <-> 2'-deoxyadenosine + phosphate in the intracellular. 2'-Deoxyadenosine 5'-monophosphate phosphohydrolase (EC 3.1.3.5), encoded by LMOSLCC2479_0129.
- adenine + 2-deoxy-alpha-D-ribose 1-phosphate(2-) <-> 2'-deoxyadenosine + phosphate in the intracellular. Deoxyadenosine:orthophosphate ribosyltransferase (EC 2.4.2.1, 2.4.2.4), encoded by LMOSLCC2479_1920 or LMOSLCC2479_2016.
- H(+) + dAMP + ADP <-> ATP + 2'-deoxyadenosine in the intracellular. ATP:deoxyadenosine 5'-phosphotransferase (EC 2.7.1.74, 2.7.1.76), encoded by LMOSLCC2479_0129.
- thioredoxin + GTP <-> thioredoxin disulfide + H2O + dGTP(3-) in the intracellular. 2'-Deoxyguanosine 5'-triphosphate:oxydized-thioredoxin 2'-oxidoreductase (EC 1.17.4.2), encoded by LMOSLCC2479_0279.
- H(+) + ATP + dGDP <-> dGTP(3-) + ADP in the intracellular. ATP:dGDP phosphotransferase (EC 2.7.4.6), encoded by LMOSLCC2479_1992 or LMOSLCC2479_1632.
- diphosphate(3-) + DNA <-> dGTP(3-) + DNA in the intracellular. Deoxyguanosine 5'-triphosphate:DNA deoxynucleotidyltransferase (DNA-directed) (EC 2.7.7.7), encoded by LMOSLCC2479_0002 or LMOSLCC2479_0161 or LMOSLCC2479_1380 or LMOSLCC2479_1542 or LMOSLCC2479_1627 or LMOSLCC2479_1636 or LMOSLCC2479_2782.
- pyruvate + dGTP(3-) <-> H(+) + dGDP + phosphoenolpyruvate in the intracellular. dGTP:pyruvate 2-O-phosphotransferase (EC 2.7.1.40), encoded by LMOSLCC2479_1632 or LMOSLCC2479_1992.
- adenine + 5-phosphoribosyl diphosphate <-> diphosphate(3-) + AMP in the intracellular. AMP:diphosphate phospho-D-ribosyltransferase (EC 2.4.2.7, 2.4.2.8), encoded by LMOSLCC2479_1585.
- H2O + ITP(3-) <-> H(+) + diphosphate(3-) + IMP(2-) in the intracellular. Inosine 5'-triphosphate pyrophosphohydrolase (EC 3.6.1.-, 3.6.1.19, 3.6.1.8), encoded by LMOSLCC2479_1236.
- H(+) + NADH(2-) + 5'-xanthylate(2-) <-> IMP(2-) + H2O + NAD(+) in the intracellular. IMP:NAD+ oxidoreductase (EC 1.1.1.205), encoded by LMOSLCC2479_0131 or LMOSLCC2479_2836.
- IMP(2-) + H2O <-> 5-formamido-1-(5-phospho-D-ribosyl)imidazole-4-carboxamide(2-) in the intracellular. IMP 1,2-hydrolase (decyclizing) (EC 2.1.2.3, 3.5.4.10), encoded by LMOSLCC2479_1829.
- 10-formyltetrahydrofolate(2-) + 5-amino-1-(5-phospho-D-ribosyl)imidazole-4-carboxamide(2-) <-> 5-formamido-1-(5-phospho-D-ribosyl)imidazole-4-carboxamide(2-) + (6S)-5,6,7,8-tetrahydrofolate in the intracellular. 10-Formyltetrahydrofolate:5'-phosphoribosyl-5-amino-4-imidazolecarboxamide formyltransferase (EC 2.1.2.3), encoded by LMOSLCC2479_1829 or LMOSLCC2479_1830 or LMOSLCC2479_1940.
- ATP + 5-amino-1-(5-phospho-D-ribosyl)imidazole-4-carboxamide(2-) + formate <-> 5-formamido-1-(5-phospho-D-ribosyl)imidazole-4-carboxamide(2-) + ADP + phosphate in the intracellular. 5-formaminoimidazole-4-carboxamide-1-beta-D-ribofuranosyl 5'-monophosphate synthetase (EC 6.3.4.-), encoded by LMOSLCC2479_1829.
- H(+) + N(2)-formyl-N(1)-(5-phospho-D-ribosyl)glycinamide(2-) + (6S)-5,6,7,8-tetrahydrofolate <-> 10-formyltetrahydrofolate(2-) + N(1)-(5-phospho-D-ribosyl)glycinamide(1-) in the intracellular. 10-Formyltetrahydrofolate:5'-phosphoribosylglycinamide formyltransferase (EC 2.1.2.2), encoded by LMOSLCC2479_1830 or LMOSLCC2479_1829 or LMOSLCC2479_1940.
- H(+) + N(1)-(5-phospho-D-ribosyl)glycinamide(1-) + ADP + phosphate <-> glycine + ATP + 5-phosphonato-D-ribosylaminium(1-) in the intracellular. 5-Phospho-D-ribosylamine:glycine ligase (ADP-forming) (EC 6.3.4.13), encoded by LMOSLCC2479_1828.
- H2O + GTP <-> H(+) + diphosphate(3-) + GMP(3-) in the intracellular. GTP diphosphohydrolase (diphosphate-forming) (EC 3.5.4.25, 3.6.1.19, 3.6.1.55, 3.6.1.8, 3.6.1.9), encoded by LMOSLCC2479_1236.
- guanosine + phosphate <-> GMP(3-) + H2O in the intracellular. Guanosine 5'-monophosphate phosphohydrolase (EC 3.1.3.1, 3.1.3.2, 3.1.3.25, 3.1.3.31, 3.1.3.5, 3.1.3.6, 3.6.1.11), encoded by LMOSLCC2479_0129.
- guanine + 5-phosphoribosyl diphosphate <-> diphosphate(3-) + GMP(3-) in the intracellular. GMP:diphosphate 5-phospho-alpha-D-ribosyltransferase (EC 2.4.2.22, 2.4.2.7, 2.4.2.8), encoded by LMOSLCC2479_1948 or LMOSLCC2479_1585.
- H(+) + diphosphate(3-) + 5'-xanthylate(2-) <-> XTP(3-) + H2O in the intracellular. XTP pyrophosphohydrolase (EC 3.6.1.-, 3.6.1.19), encoded by LMOSLCC2479_1236.
- 9H-xanthine + 5-phosphoribosyl diphosphate <-> diphosphate(3-) + 5'-xanthylate(2-) in the intracellular. XMP:pyrophosphate phosphoribosyltransferase (EC 2.4.2.22, 2.4.2.8), encoded by LMOSLCC2479_1948.
- dITP + H2O <-> H(+) + diphosphate(3-) + dIMP in the intracellular. 2'-Deoxyinosine-5'-triphosphate pyrophosphohydrolase (EC 3.6.1.-, 3.6.1.19), encoded by LMOSLCC2479_1236.
- 5-phosphoribosyl diphosphate + 5-amino-4-imidazolecarboxyamide <-> diphosphate(3-) + 5-amino-1-(5-phospho-D-ribosyl)imidazole-4-carboxamide(2-) in the intracellular. 1-(5'-Phosphoribosyl)-5-amino-4-imidazolecarboxamide:pyrophosphate phosphoribosyltransferase (EC 2.4.2.7), encoded by LMOSLCC2479_1585.
- (2S)-2-[5-amino-1-(5-O-phosphonato-beta-D-ribosyl)imidazole-4-carboxamido]succinate <-> 5-amino-1-(5-phospho-D-ribosyl)imidazole-4-carboxamide(2-) + fumarate(2-) in the intracellular. 1-(5'-Phosphoribosyl)-5-amino-4-(N-succinocarboxamide)-imidazole AMP-lyase (EC 4.3.2.2), encoded by LMOSLCC2479_1837.
- H2O + 5'-xanthylate(2-) <-> xanthosine + phosphate in the intracellular. Xanthosine 5'-phosphate phosphohydrolase (EC 3.1.3.5), encoded by LMOSLCC2479_0129.
- 9H-xanthine + alpha-D-ribose 1-phosphate(2-) <-> xanthosine + phosphate in the intracellular. Xanthosine:orthophosphate ribosyltransferase (EC 2.4.2.-, 2.4.2.1), encoded by LMOSLCC2479_1920 or LMOSLCC2479_2016.
- H(+) + GTP + ADP <-> ATP + GDP(2-) in the intracellular. ATP:GDP phosphotransferase (EC 2.7.4.6, 2.7.4.8), encoded by LMOSLCC2479_1992 or LMOSLCC2479_1632.
- H(+) + AMP + 5-phosphoribosyl diphosphate <-> ATP + D-ribose 5-phosphate in the intracellular. ATP:D-ribose-5-phosphate diphosphotransferase (EC 2.7.6.1), encoded by LMOSLCC2479_0199 or LMOSLCC2479_0516.
- alpha-D-ribose 1-phosphate(2-) <-> D-ribose 5-phosphate in the intracellular. D-Ribose 1,5-phosphomutase (EC 5.4.2.2, 5.4.2.7), encoded by LMOSLCC2479_2017 or LMOSLCC2479_2536.
- H2O + ADP-D-ribose <-> 2 H(+) + AMP + D-ribose 5-phosphate in the intracellular. ADP-ribose ribophosphohydrolase (EC 3.6.1.-, 3.6.1.13, 3.6.1.21, 3.6.1.53), encoded by LMOSLCC2479_2028.
- H(+) + (2S)-2-[5-amino-1-(5-O-phosphonato-beta-D-ribosyl)imidazole-4-carboxamido]succinate + ADP + phosphate <-> ATP + L-aspartate(1-) + 5-amino-1-(5-phosphonato-D-ribosyl)imidazole-4-carboxylate in the intracellular. 1-(5-Phosphoribosyl)-5-amino-4-carboxyimidazole:L-aspartate ligase (ADP-forming) (EC 6.3.2.6), encoded by LMOSLCC2479_1836.
- 5-amino-1-(5-phosphonato-D-ribosyl)imidazole-4-carboxylate <-> 5-carboxylatoamino-1-(5-O-phosphonato-D-ribosyl)imidazole(3-) in the intracellular. 5-carboxyamino-1-(5-phospho-D-ribosyl)imidazole carboxymutase (EC 5.4.99.18), encoded by LMOSLCC2479_1839.
- ATP + ADP <-> ATP + ADP in the intracellular. ATP:ADP phosphatransferase (EC 2.4.2.12, 2.7.4.6, 3.6.4.10), encoded by LMOSLCC2479_1992 or LMOSLCC2479_1632.
- AMP + ATP <-> 2 ADP in the intracellular. ATP:AMP phosphotransferase (EC 2.7.4.3), encoded by LMOSLCC2479_2677.
- H(+) + ATP + IDP <-> ITP(3-) + ADP in the intracellular. ATP:IDP phosphotransferase (EC 2.7.4.6), encoded by LMOSLCC2479_1992.
- H(+) + AMP + guanosine 3'-diphosphate 5'-triphosphate <-> ATP + GTP in the intracellular. ATP:GTP 3'-diphosphotransferase (EC 2.7.6.5), encoded by LMOSLCC2479_0979 or LMOSLCC2479_1584.
- dIDP + ATP <-> dITP + ADP in the intracellular. ATP:dIDP phosphotransferase (EC 2.7.4.6), encoded by LMOSLCC2479_1992.
- H(+) + AMP + ADP <-> adenosine + ATP in the intracellular. ATP:adenosine 5'-phosphotransferase (EC 2.7.1.20, 2.7.1.74), encoded by LMOSLCC2479_0129.
- adenosine + phosphate <-> AMP + H2O in the intracellular. Adenosine 5'-monophosphate phosphohydrolase (EC 3.1.3.1, 3.1.3.2, 3.1.3.31, 3.1.3.5, 3.1.3.6, 3.6.1.11, 3.6.1.5, 3.6.1.9), encoded by LMOSLCC2479_0129.
- adenosine + phosphate <-> adenine + alpha-D-ribose 1-phosphate(2-) in the intracellular. Adenosine:phosphate alpha-D-ribosyltransferase (EC 2.4.2.1, 2.4.2.28), encoded by LMOSLCC2479_1920 or LMOSLCC2479_2016.
- H2O + adenosine <-> adenine + beta-D-ribose in the intracellular. Adenosine ribohydrolase (EC 3.2.2.1, 3.2.2.7, 3.2.2.8), encoded by LMOSLCC2479_1920 or LMOSLCC2479_2016.
- guanine + alpha-D-ribose 1-phosphate(2-) <-> guanosine + phosphate in the intracellular. guanosine:phosphate alpha-D-ribosyltransferase (EC 2.4.2.1, 2.4.2.15), encoded by LMOSLCC2479_1920 or LMOSLCC2479_2016.